R_intestinalis_L182 (cumbof/muODE): L-isoleucine degradation I
Organism: an organism or community that the file does not name
28 reactions and 4 genes.

1. Succinyl-CoA:acetyl-CoA C-acyltransferase, EC 2.3.1.16, 2.3.1.9
   CoA + 3-Oxoadipyl-CoA => Acetyl-CoA + Succinyl-CoA  (cytosol)
   Genes: LR027880_1_613

2. acetyl-CoA:propanoyl-CoA 2-C-acetyltransferase, EC 2.3.1.16, 2.3.1.9
   Acetyl-CoA + Propionyl-CoA <=> CoA + 2-Methylacetoacetyl-CoA  (cytosol)
   Genes: LR027880_1_613

3. butanoyl-CoA:acetyl-CoA C-butanoyltransferase, EC 2.3.1.16, 2.3.1.9
   Acetyl-CoA + Butyryl-CoA <=> CoA + 3-Oxohexanoyl-CoA  (cytosol)
   Genes: LR027880_1_613

4. Octanoyl-CoA:acetyl-CoA C-acyltransferase, EC 2.3.1.16, 2.3.1.9
   Acetyl-CoA + Octanoyl-CoA <=> CoA + 3-Oxodecanoyl-CoA  (cytosol)
   Genes: LR027880_1_613

5. myristoyl-CoA:acetylCoA C-myristoyltransferase, EC 2.3.1.16, 2.3.1.9
   Acetyl-CoA + Myristoyl-CoA <=> CoA + 3-Oxopalmitoyl-CoA  (cytosol)
   Genes: LR027880_1_613

6. Decanoyl-CoA:acetyl-CoA C-acyltransferase, EC 2.3.1.16, 2.3.1.9
   Acetyl-CoA + Decanoyl-CoA <=> CoA + 3-Oxododecanoyl-CoA  (cytosol)
   Genes: LR027880_1_613

7. Hexanoyl-CoA:acetyl-CoA C-acyltransferase, EC 2.3.1.16, 2.3.1.9
   Acetyl-CoA + Hexanoyl-CoA <=> CoA + 3-Oxooctanoyl-CoA  (cytosol)
   Genes: LR027880_1_613

8. rxn03796, EC 2.3.1.16, 2.3.1.9
   CoA + Benzoyl acetyl-CoA <=> H+ + Acetyl-CoA + Benzoyl-CoA  (cytosol)
   Genes: LR027880_1_613

9. Acyl-CoA:acetyl-CoA C-acyltransferase, EC 2.3.1.16, 2.3.1.9
   Acetyl-CoA + Acyl-CoA <=> CoA + 3-Oxoacyl-CoA  (cytosol)
   Genes: LR027880_1_613

10. Lauroyl-CoA:acetyl-CoA C-acyltransferase, EC 2.3.1.16, 2.3.1.9
   Acetyl-CoA + Lauroyl-CoA <=> CoA + 3-Oxotetradecanoyl-CoA  (cytosol)
   Genes: LR027880_1_613

11. rxn07681, EC 2.3.1.16, 2.3.1.9
   Acetyl-CoA + OPC6-CoA <=> CoA + 3-Oxo-OPC8-CoA  (cytosol)
   Genes: LR027880_1_613

12. rxn07685, EC 2.3.1.16, 2.3.1.9
   Acetyl-CoA + OPC4-CoA <=> CoA + 3-Oxo-OPC6-CoA  (cytosol)
   Genes: LR027880_1_613

13. rxn07689, EC 2.3.1.16, 2.3.1.9
   Acetyl-CoA + (+)-7-Isojasmonic acid CoA <=> CoA + 3-Oxo-OPC4-CoA  (cytosol)
   Genes: LR027880_1_613

14. rxn07727, EC 2.3.1.16, 2.3.1.9
   Acetyl-CoA + (4Z,7Z,10Z,13Z,16Z,19Z)-Docosahexaenoyl-CoA <=> CoA + (6Z,9Z,12Z,15Z,18Z,21Z)-3-Oxotetracosahexa-6,9,12,15,18,21-enoyl-CoA  (cytosol)
   Genes: LR027880_1_613

15. rxn07743, EC 2.3.1.16, 2.3.1.9
   Acetyl-CoA + (4Z,7Z,10Z,13Z,16Z)-Docosapentaenoyl-CoA <=> CoA + (6Z,9Z,12Z,15Z,18Z)-3-Oxotetracosapenta-6,9,12,15,18-enoyl-CoA  (cytosol)
   Genes: LR027880_1_613

16. 7-methyl-3-oxo-6-octenoyl-CoA:acetyl-CoA C-acyltransferase, EC 2.3.1.16, 2.3.1.9
   CoA + 7-Methyl-3-oxo-6-octenoyl-CoA <=> Acetyl-CoA + 5-Methylhex-4-enoyl-CoA  (cytosol)
   Genes: LR027880_1_613

17. 3-methylcrotonyl-CoA:acetyl-CoA C-acyltransferase, EC 2.3.1.16, 2.3.1.9
   CoA + 5-Methyl-3-oxo-4-hexenoyl-CoA <=> H+ + Acetyl-CoA + Dimethylacryloyl-CoA  (cytosol)
   Genes: LR027880_1_613

18. L-Leucine:2-oxoglutarate aminotransferase, EC 2.6.1.42
   2-Oxoglutarate + L-Leucine <=> L-Glutamate + 4MOP  (cytosol)
   Genes: LR027880_1_858

19. L-Valine:2-oxoglutarate aminotransferase, EC 2.6.1.42
   2-Oxoglutarate + L-Valine <=> L-Glutamate + 3-Methyl-2-oxobutanoate  (cytosol)
   Genes: LR027880_1_858

20. L-Isoleucine:2-oxoglutarate aminotransferase, EC 2.6.1.42
   2-Oxoglutarate + L-Isoleucine <=> L-Glutamate + 3MOP  (cytosol)
   Genes: LR027880_1_858

21. (S)-3-Hydroxybutanoyl-CoA hydro-lyase, EC 4.2.1.55
   (S)-3-Hydroxybutyryl-CoA <=> H2O + Crotonyl-CoA  (cytosol)
   Genes: LR027880_1_3159

22. (3R)-3-Hydroxybutanoyl-CoA hydro-lyase, EC 4.2.1.55
   (R)-3-Hydroxybutanoyl-CoA <=> H2O + Crotonyl-CoA  (cytosol)
   Genes: LR027880_1_3159

23. rxn03874, EC 4.2.1.55
   H2O + H+ + Crotonyl-CoA <=> 3-Hydroxybutanoyl-CoA  (cytosol)
   Genes: LR027880_1_3159

24. (2S,3S)-3-Hydroxy-2-methylbutanoyl-CoA hydro-liase, EC 4.2.1.150
   2-methyl-3-hydroxy-butyryl-CoA <=> H2O + Tiglyl-CoA  (cytosol)
   Genes: LR027880_1_3159

25. 2-methyl-branched-chain-acyl-CoA:NAD+ 2-oxidoreductase, EC 1.3.8.5
   H+ + NADH + Tiglyl-CoA => NAD + 2-Methylbutyryl-CoA  (cytosol)
   Genes: LR027880_1_615

26. Branched-chain acyl-CoA dehydrogenase, EC 1.3.8.5
   H+ + FAD + 2-Methylbutyryl-CoA <=> FADH2 + Tiglyl-CoA  (cytosol)
   Genes: LR027880_1_615

27. acetyl-CoA C-acyltransferase, putative / 3-ketoacyl-CoA thiolase, putative, EC 2.3.1.16, 2.3.1.9
   CoA + 3alpha,7alpha-Dihydroxy-5beta-24-oxocholestanoyl-CoA => Propionyl-CoA + Chenodeoxyglycocholoyl-CoA  (cytosol)
   Genes: LR027880_1_613

28. 3-ketoacyl-CoA thiolase, EC 2.3.1.16, 2.3.1.9
   CoA + 3-Oxostearoyl-CoA => H+ + Acetyl-CoA + Palmitoyl-CoA  (cytosol)
   Genes: LR027880_1_613